Cardiolipin Biosynthesis CL(a-13:0/i-13:0/18:2(9Z,11Z)/i-24:0) (SMP0045596, PW046502)

Organism: Homo sapiens
Category: Disease

Summary:
Cardiolipin (CL) is an important component of the inner mitochondrial membrane where it constitutes about 20% of the total lipid composition. It is essential for the optimal function of numerous enzymes that are involved in mitochondrial energy metabolism. (Wikipedia) Cardiolipin biosynthesis occurs mainly in the mitochondria, but there also exists an alternative synthesis route for CDP-diacylglycerol that takes place in the endoplasmic reticulum. This second route may supplement this pathway. All membrane-localized enzymes are coloured dark green in the image. First, dihydroxyacetone phosphate (or glycerone phosphate) from glycolysis is used by the cytosolic enzyme glycerol-3-phosphate dehydrogenase [NAD(+)] to synthesize sn-glycerol 3-phosphate. Second, the mitochondrial outer membrane enzyme glycerol-3-phosphate acyltransferase esterifies an acyl-group to the sn-1 position of sn-glycerol 3-phosphate to form 1-acyl-sn-glycerol 3-phosphate (lysophosphatidic acid or LPA). Third, the enzyme 1-acyl-sn-glycerol-3-phosphate acyltransferase converts LPA into phosphatidic acid (PA or 1,2-diacyl-sn-glycerol 3-phosphate) by esterifying an acyl-group to the sn-2 position of the glycerol backbone. PA is then transferred to the inner mitochondrial membrane to continue cardiolipin synthesis. Fourth, magnesium-dependent phosphatidate cytidylyltransferase catalyzes the conversion of PA into CDP-diacylglycerol. Fifth, CDP-diacylglycerol--glycerol-3-phosphate 3-phosphatidyltransferase synthesizes phosphatidylglycerophosphate (PGP). Sixth, phosphatidylglycerophosphatase and protein-tyrosine phosphatase dephosphorylates PGP to form phosphatidylglycerol (PG). Last, cardiolipin synthase catalyzes the synthesis of cardiolipin by transferring a phosphatidyl group from a second CDP-diacylglycerol to PG. It requires a divalent metal cation cofactor. Newly synthesized cardiolipins undergo remodeling, a process carried out by the enzyme tafazzin. A mutated tafazzin gene disrupts this post-synthetic remodeling and causes Barth syndrome (BTHS), an X-linked human disease (PMID: 16973164). BTHS patients seem to lack acyl specificity and consequently, many potential cardiolipin species can exist (PMID: 16226238).

Proteins:
Phosphatidate cytidylyltransferase 2 (CDS2, O95674); Cardiolipin synthase (CRLS1, Q9UJA2); CDP-diacylglycerol--glycerol-3-phosphate 3-phosphatidyltransferase, mitochondrial (PGS1, Q32NB8); Glycerol-3-phosphate acyltransferase 1, mitochondrial (GPAM, Q9HCL2); Glycerol-3-phosphate dehydrogenase [NAD(+)], cytoplasmic (GPD1, P21695); Phosphatidylglycerophosphatase and protein-tyrosine phosphatase 1 (PTPMT1, Q8WUK0); 1-acyl-sn-glycerol-3-phosphate acyltransferase epsilon (AGPAT5, Q9NUQ2)

Metabolites:
Anteisotridecanoyl-CoA; CDP-DG(18:2(9Z,11Z)/i-24:0); CDP-DG(a-13:0/i-13:0); CL(a-13:0/i-13:0/18:2(9Z,11Z)/i-24:0); Coenzyme A; Cytidine monophosphate; Cytidine triphosphate; Dihydroxyacetone phosphate; Glycerol 3-phosphate; Hydrogen Ion; Isotridecanoyl-CoA; LPA(a-13:0/0:0); NAD; NADH; PA(a-13:0/i-13:0); PG(a-13:0/i-13:0); PGP(a-13:0/i-13:0); Phosphate; Pyrophosphate; Water

Reactions:
1. NADH + Dihydroxyacetone phosphate + Hydrogen Ion => NAD + Glycerol 3-phosphate; catalysed by Glycerol-3-phosphate dehydrogenase [NAD(+)], cytoplasmic (GPD1)
2. Anteisotridecanoyl-CoA + Glycerol 3-phosphate => Coenzyme A + LPA(a-13:0/0:0); catalysed by Glycerol-3-phosphate acyltransferase 1, mitochondrial (GPAM)
3. LPA(a-13:0/0:0) + Isotridecanoyl-CoA => Coenzyme A + PA(a-13:0/i-13:0); catalysed by 1-acyl-sn-glycerol-3-phosphate acyltransferase epsilon (AGPAT5)
4. Cytidine triphosphate + PA(a-13:0/i-13:0) => CDP-DG(a-13:0/i-13:0) + Pyrophosphate; catalysed by Phosphatidate cytidylyltransferase 2 (CDS2); EC 2.7.7.41
5. CDP-DG(a-13:0/i-13:0) + Glycerol 3-phosphate => Cytidine monophosphate + PGP(a-13:0/i-13:0); catalysed by CDP-diacylglycerol--glycerol-3-phosphate 3-phosphatidyltransferase, mitochondrial (PGS1); EC 2.7.8.5
6. PGP(a-13:0/i-13:0) + Water => PG(a-13:0/i-13:0) + Phosphate; catalysed by Phosphatidylglycerophosphatase and protein-tyrosine phosphatase 1 (PTPMT1)
7. CDP-DG(18:2(9Z,11Z)/i-24:0) + PG(a-13:0/i-13:0) => Cytidine monophosphate + CL(a-13:0/i-13:0/18:2(9Z,11Z)/i-24:0); catalysed by Cardiolipin synthase (CRLS1)

Linked pathways:
Glycolysis via Dihydroxyacetone phosphate

References:
PMID 16678169, PMID 21173190, PMID 22409430, PMID 18238778, PMID 16460752, PMID 24549054, PMID 7772607, PMID 14702039, PMID 17974005